Pentose and glucuronate interconversions - Paraburkholderia phytofirmans OLGA172
KEGG pathway buz00040
Organism: Paraburkholderia phytofirmans OLGA172 (Prokaryotes > Bacteria > Betaproteobacteria > Paraburkholderia)
The steps and any description are KEGG's general ones. This genome's genes are matched to them by orthology.
Class: Metabolism > Carbohydrate metabolism

Reactions:
  UDP-glucose <=> UDP-glucuronate. UDP-glucose + H2O + 2 NAD+ <=> UDP-glucuronate + 2 NADH + 2 H+ (R00286, EC 1.1.1.22). Catalysed by UDPglucose 6-dehydrogenase: AYM40_15110, AYM40_10845.
  D-Xylulose <=> D-Xylulose 5-phosphate. ATP + D-Xylulose <=> ADP + D-Xylulose 5-phosphate (R01639, EC 2.7.1.17). Catalysed by xylulokinase: AYM40_16865, AYM40_16930.
  D-Glucose 1-phosphate => UDP-glucose. UTP + D-Glucose 1-phosphate <=> Diphosphate + UDP-glucose (R00289, EC 2.7.7.9). Catalysed by UTP--glucose-1-phosphate uridylyltransferase: AYM40_14130, AYM40_10760.
  D-Altronate => 2-Dehydro-3-deoxy-D-gluconate. D-Altronate <=> 2-Dehydro-3-deoxy-D-gluconate + H2O (R01540, EC 4.2.1.7). Catalysed by altronate dehydratase small subunit: AYM40_21850; altronate dehydratase large subunit: AYM40_21855.
  D-Xylose => D-Xylonolactone. D-Xylose + NAD+ <=> D-Xylonolactone + NADH + H+ (R01429, EC 1.1.1.175). Catalysed by D-xylose 1-dehydrogenase: AYM40_17735.
  2,5-Dioxopentanoate => 2-Oxoglutarate. 2,5-Dioxopentanoate + NADP+ + H2O <=> 2-Oxoglutarate + NADPH + H+ (R00264, EC 1.2.1.26). Catalysed by 2,5-dioxopentanoate dehydrogenase: AYM40_24430.
  D-Ribulose 5-phosphate <=> D-Xylulose 5-phosphate (R01529, EC 5.1.3.1). Catalysed by ribulose-phosphate 3-epimerase: AYM40_18265.
  D-Arabitol <=> D-Xylulose. D-Arabitol + NAD+ <=> D-Xylulose + NADH + H+ (R05604, EC 1.1.1.11). Catalysed by D-arabinitol 4-dehydrogenase: AYM40_16860.
